Organism: Saccharomyces cerevisiae S288C
Source: YMDB

## Proteins
Probable 1-acyl-sn-glycerol-3-phosphate acyltransferase (SLC1, YDL052C, P33333); Glycerol-3-phosphate O-acyltransferase 1 (GPT1, YBL011W, P32784); Glycerol-3-phosphate O-acyltransferase 2 (GPT2, YKR067W, P36148); Lysophospholipid acyltransferase (ALE1, YOR175C, Q08548); CDP-diacylglycerol--glycerol-3-phosphate 3-phosphatidyltransferase (PGS1, YCL004W, P25578); Phosphatidate cytidylyltransferase (CDS1, YBR029C, P38221); Cardiolipin synthase (CRD1, YDL142C, Q07560); Lipase 5 (TGL5, YOR081C, Q12043); Lipase 4 (TGL4, YKR089C, P36165); Phosphatidylglycerophosphatase GEP4, mitochondrial (GEP4, YHR100C, P38812); Taz1p (N1NWI7); Cld1p (N1P9W4); Mitochondrial distribution and morphology protein 35 (MDM35, YKL053C-A, O60200); Mitochondrial distribution and morphology protein 10 (MDM10, YAL010C, P18409); Maintenance of mitochondrial morphology protein 1 (MMM1, YLL006W, P41800); Mitochondrial distribution and morphology protein 34 (MDM34, YGL219C, P53083); Phosphatidate cytidylyltransferase, mitochondrial (TAM41, YGR046W, P53230); Protein UPS1, mitochondrial (UPS1, YLR193C, Q05776); Lysophosphatidic acid:oleoyl-CoA acyltransferase 1 (LOA1, YPR139C, Q06508); Mitochondrial distribution and morphology protein 12 (MDM12, YOL009C, Q92328)

## Metabolites
Coenzyme A; Glycerol 3-phosphate; Pyrophosphate; LPA(16:0/0:0); Cytidine triphosphate; Palmityl-CoA; Dihydroxyacetone phosphate; Cytidine monophosphate; NADPH; NADP; hexadec-2-enoyl-CoA; palmitoyl-CoA; hydron; water; phosphate; PA(16:0/16:1(9Z)); CL(12:0/15:1(11Z)/22:1(11Z)/23:1(11Z)); 1-MLCL(0:0/16:0/16:0/16:0); 2-MLCL(16:0/16:0/16:0/0:0); CDP-DG(12:0/15:1(11Z)); CDP-DG(16:0/16:0); PA(12:0/15:1(11Z)); PGP(16:0/16:0); PG(16:0/16:0); Glycerone phosphate

## Reactions of these enzymes among the pathway's metabolites
1. CDP-DG(16:0/16:0) + Glycerol 3-phosphate => PGP(16:0/16:0) + hydron + Cytidine monophosphate; enzyme: CDP-diacylglycerol--glycerol-3-phosphate 3-phosphatidyltransferase (PGS1)
2. PGP(16:0/16:0) + water => phosphate + PG(16:0/16:0); enzyme: Phosphatidylglycerophosphatase GEP4, mitochondrial (GEP4)
3. PG(16:0/16:0) + CDP-DG(16:0/16:0) => Cytidine monophosphate + Hydrogen Ion + CL(12:0/15:1(11Z)/22:1(11Z)/23:1(11Z)); enzyme: Cardiolipin synthase (CRD1)
4. CL(12:0/15:1(11Z)/22:1(11Z)/23:1(11Z)) => 1-MLCL(0:0/16:0/16:0/16:0); enzyme: Cld1p (N1P9W4)
5. PA(12:0/15:1(11Z)) + Hydrogen Ion + Cytidine triphosphate => Pyrophosphate + CDP-DG(12:0/15:1(11Z)); enzyme: Phosphatidate cytidylyltransferase (CDS1), Phosphatidate cytidylyltransferase, mitochondrial (TAM41)
6. CDP-DG(12:0/15:1(11Z)) + Glycerol 3-phosphate => PGP(16:0/16:0) + Hydrogen Ion + Cytidine monophosphate; enzyme: CDP-diacylglycerol--glycerol-3-phosphate 3-phosphatidyltransferase (PGS1)
7. 2-MLCL(16:0/16:0/16:0/0:0) => CL(12:0/15:1(11Z)/22:1(11Z)/23:1(11Z)); enzyme: Taz1p (N1NWI7)

Pathway: Cardiolipin Biosynthesis CL(12:0/15:1(11Z)/22:1(11Z)/23:1(11Z)) (PW007038)